Toluene degradation in Aspergillus niger (strain CBS 513.88 / FGSC A1513)
Subsystem of Path2Models BMID000000141351, a genome-scale metabolic model of Aspergillus niger (strain CBS 513.88 / FGSC A1513). It holds 1 reaction and 1 gene.
The model assigns no subsystems; reactions are grouped by the KEGG pathway of their KEGG reaction, so a group may be only a fragment of its pathway. Arrows are two-way because the pipeline did not curate directions.

- dioxygen + toluene-4-sulfonate <-> sulfate + 4-methylphenol in the intracellular. R07663 (EC 1.14.13.-), encoded by ANI_1_2100104.